One subsystem of AGORA2 Pseudomonas stutzeri NF13, a genome-scale metabolic model of Pseudomonas stutzeri NF13, version 2.01: 9 reactions and 17 genes.
Reactions are grouped by the subsystem they have in other AGORA2 strains.

reaction | equation | compartment | EC | gene rule | PMID
Acetyl Coenzyme A C-Acetyltransferase | 2 Acetyl-CoA ⇌ Acetoacetyl-CoA + CoA | cytoplasm | 2.3.1.9 | B381_RS00065 or B381_RS08330 or B381_RS05065 or B381_RS16315 or B381_RS16190 or B381_RS15915 or B381_RS08330 or B381_RS05065 or B381_RS00065 or B381_RS16190 or B381_RS15915 or B381_RS16315 | -
anthranilate synthase | chorismate + L-glutamine → anthranilate + L-glutamate + H+ + Pyruvate | cytoplasm | 4.1.3.27 | 1212548.4.2295_2.peg or 1212548.4.2296_1.peg | -
anthranilate phosphoribosyltransferase | anthranilate + 5-Phospho-alpha-D-ribose 1-diphosphate → Diphosphate + N-(5-Phospho-D-ribosyl)anthranilate | cytoplasm | 2.4.2.18 | 1212548.4.2294_5.peg | -
phosphoribosylanthranilate isomerase | N-(5-Phospho-D-ribosyl)anthranilate ⇌ 1-(2-Carboxyphenylamino)-1-deoxy-D-ribulose 5-phosphate | cytoplasm | 5.3.1.24 | 1212548.4.2563_6.peg | -
indole-3-glycerol-phosphate synthase | 1-(2-Carboxyphenylamino)-1-deoxy-D-ribulose 5-phosphate + H+ → C-(3-Indolyl)-glycerol 3-phosphate + CO2 + H2O | cytoplasm | 4.1.1.48 | 1212548.4.2293_9.peg | -
tryptophan synthase (indoleglycerol phosphate) | C-(3-Indolyl)-glycerol 3-phosphate + L-serine → Glyceraldehyde 3-phosphate + H2O + L-tryptophan | cytoplasm | 4.2.1.20 | 1212548.4.4143_10.peg or 1212548.4.4144_11.peg | -
(1S,2R)-1-C-(indol-3-yl)glycerol 3-phosphate | C-(3-Indolyl)-glycerol 3-phosphate ⇌ Glyceraldehyde 3-phosphate + Indole | cytoplasm | 4.2.1.20 | B381_RS20805 and B381_RS20810 | -
tryptophan synthase (indole) | Indole + L-serine → H2O + L-tryptophan | cytoplasm | 4.2.1.122, 4.2.1.20 | B381_RS20810 and B381_RS20805 | -
anthranilate synthase 2 | chorismate + Ammonium → anthranilate + H2O + H+ + Pyruvate | cytoplasm | 4.1.3.27 | B381_RS11575 and B381_RS11570 | -

Subsystem: Tryptophan metabolism